1796620.0 (lanl/friendlyNets): Sulfur metabolism
Organism: Acutalibacter muris
3 reactions and 1 gene.
The model file names no subsystems; reactions are grouped by the subsystem or pathway that their identifiers have in BiGG, VMH, KEGG or MetaCyc, so a group may be only a fragment of its pathway.

reaction | equation | compartment | EC | gene rule | PMID
adenosine 3',5'-bisphosphate,sulfite:oxidized-thioredoxin oxidoreductase (3'-phosphoadenosine-5'-phosphosulfate -forming) | 3-phosphoadenylylsulfate + trdrd -> Adenosine 3-5-bisphosphate + H+ + Sulfite + trdox | cytosol | 1.8.4.8 | WP_066537114.1 | -
Sulfite:oxygen oxidoreductase | H2O + O2 + Sulfite -> H2O2 + Sulfate + H+ | cytosol | 1.8.3.1 | - | -
hydrogen-sulfide:flavocytochrome c oxidoreductase | 2 Cytochrome c3+ + H2S -> S + H+ + 2 Cytochrome c2+ | cytosol | 1.8.2.3 | - | -